Metabolic pathways - Candidatus Thioglobus autotrophicus (part 1 of 5)
KEGG pathway tho01100
Organism: Candidatus Thioglobus autotrophicus (Prokaryotes > Bacteria > other Gammaproteobacteria > Thioglobus)
The steps and any description are KEGG's general ones. This genome's genes are matched to them by orthology.
Class: Pathway map

[Fatty acid biosynthesis, elongation (module M00083, complete in this genome)]
Step 1: Acetyl-[acyl-carrier protein] + Malonyl-[acyl-carrier protein] <=> Acetoacetyl-[acp]. Acetyl-[acyl-carrier protein] + Malonyl-[acyl-carrier protein] <=> Acetoacetyl-[acp] + CO2 + Acyl-carrier protein (R04355, EC 2.3.1.179, 2.3.1.41). Catalysed by 3-oxoacyl-[acyl-carrier-protein] synthase I: SP60_03445; 3-oxoacyl-[acyl-carrier-protein] synthase II: SP60_07835.
Step 2: Acetoacetyl-[acp] <=> (3R)-3-Hydroxybutanoyl-[acyl-carrier protein]. (3R)-3-Hydroxybutanoyl-[acyl-carrier protein] + NADP+ <=> Acetoacetyl-[acp] + NADPH + H+ (R04533, EC 1.1.1.100). Catalysed by 3-oxoacyl-[acyl-carrier protein] reductase: fabG (SP60_02625).
Step 3: (3R)-3-Hydroxybutanoyl-[acyl-carrier protein] <=> But-2-enoyl-[acyl-carrier protein]. (3R)-3-Hydroxybutanoyl-[acyl-carrier protein] <=> But-2-enoyl-[acyl-carrier protein] + H2O (R04428, EC 4.2.1.59). Catalysed by 3-hydroxyacyl-[acyl-carrier protein] dehydratase / trans-2-decenoyl-[acyl-carrier protein] isomerase: SP60_03440; 3-hydroxyacyl-[acyl-carrier-protein] dehydratase: SP60_07890.
Step 4: But-2-enoyl-[acyl-carrier protein] <=> Butyryl-[acp]. Butyryl-[acp] + NAD+ <=> But-2-enoyl-[acyl-carrier protein] + NADH + H+ (R04429, EC 1.3.1.9). Catalysed by enoyl-[acyl-carrier protein] reductase I: SP60_07125. Alternatively: Butyryl-[acp] + NADP+ <=> But-2-enoyl-[acyl-carrier protein] + NADPH + H+ (R04430, EC 1.3.1.10). Catalysed by enoyl-[acyl-carrier protein] reductase I: SP60_07125.
Step 5: Butyryl-[acp] + Malonyl-[acyl-carrier protein] <=> 3-Oxohexanoyl-[acp]. Butyryl-[acp] + Malonyl-[acyl-carrier protein] <=> 3-Oxohexanoyl-[acp] + CO2 + Acyl-carrier protein (R04952, EC 2.3.1.179, 2.3.1.41). Catalysed by 3-oxoacyl-[acyl-carrier-protein] synthase I: SP60_03445; 3-oxoacyl-[acyl-carrier-protein] synthase II: SP60_07835.
Step 6: 3-Oxohexanoyl-[acp] <=> (3R)-3-Hydroxyhexanoyl-[acyl-carrier protein]. (3R)-3-Hydroxyhexanoyl-[acyl-carrier protein] + NADP+ <=> 3-Oxohexanoyl-[acp] + NADPH + H+ (R04953, EC 1.1.1.100). Catalysed by 3-oxoacyl-[acyl-carrier protein] reductase: fabG.
Step 7: (3R)-3-Hydroxyhexanoyl-[acyl-carrier protein] <=> trans-Hex-2-enoyl-[acp]. (3R)-3-Hydroxyhexanoyl-[acyl-carrier protein] <=> trans-Hex-2-enoyl-[acp] + H2O (R04954, EC 4.2.1.59). Catalysed by 3-hydroxyacyl-[acyl-carrier protein] dehydratase / trans-2-decenoyl-[acyl-carrier protein] isomerase: SP60_03440; 3-hydroxyacyl-[acyl-carrier-protein] dehydratase: SP60_07890.
Step 8: trans-Hex-2-enoyl-[acp] <=> Hexanoyl-[acp]. Hexanoyl-[acp] + NAD+ <=> trans-Hex-2-enoyl-[acp] + NADH + H+ (R04955, EC 1.3.1.9). Catalysed by enoyl-[acyl-carrier protein] reductase I: SP60_07125. Alternatively: Hexanoyl-[acp] + NADP+ <=> trans-Hex-2-enoyl-[acp] + NADPH + H+ (R04956, EC 1.3.1.10). Catalysed by enoyl-[acyl-carrier protein] reductase I: SP60_07125.
Step 9: Hexanoyl-[acp] + Malonyl-[acyl-carrier protein] <=> 3-Oxooctanoyl-[acp]. Hexanoyl-[acp] + Malonyl-[acyl-carrier protein] <=> 3-Oxooctanoyl-[acp] + CO2 + Acyl-carrier protein (R04957, EC 2.3.1.179, 2.3.1.41). Catalysed by 3-oxoacyl-[acyl-carrier-protein] synthase I: SP60_03445; 3-oxoacyl-[acyl-carrier-protein] synthase II: SP60_07835.
Step 10: 3-Oxooctanoyl-[acp] <=> (3R)-3-Hydroxyoctanoyl-[acyl-carrier protein]. (3R)-3-Hydroxyoctanoyl-[acyl-carrier protein] + NADP+ <=> 3-Oxooctanoyl-[acp] + NADPH + H+ (R04536, EC 1.1.1.100). Catalysed by 3-oxoacyl-[acyl-carrier protein] reductase: fabG.
Step 11: (3R)-3-Hydroxyoctanoyl-[acyl-carrier protein] <=> trans-Oct-2-enoyl-[acp]. (3R)-3-Hydroxyoctanoyl-[acyl-carrier protein] <=> trans-Oct-2-enoyl-[acp] + H2O (R04537, EC 4.2.1.59). Catalysed by 3-hydroxyacyl-[acyl-carrier protein] dehydratase / trans-2-decenoyl-[acyl-carrier protein] isomerase: SP60_03440; 3-hydroxyacyl-[acyl-carrier-protein] dehydratase: SP60_07890.
Step 12: trans-Oct-2-enoyl-[acp] <=> Octanoyl-[acp]. Octanoyl-[acp] + NAD+ <=> trans-Oct-2-enoyl-[acp] + NADH + H+ (R04958, EC 1.3.1.9). Catalysed by enoyl-[acyl-carrier protein] reductase I: SP60_07125. Alternatively: Octanoyl-[acp] + NADP+ <=> trans-Oct-2-enoyl-[acp] + NADPH + H+ (R04959, EC 1.3.1.10). Catalysed by enoyl-[acyl-carrier protein] reductase I: SP60_07125.
Step 13: Octanoyl-[acp] + Malonyl-[acyl-carrier protein] <=> 3-Oxodecanoyl-[acp]. Octanoyl-[acp] + Malonyl-[acyl-carrier protein] <=> 3-Oxodecanoyl-[acp] + CO2 + Acyl-carrier protein (R04960, EC 2.3.1.179, 2.3.1.41). Catalysed by 3-oxoacyl-[acyl-carrier-protein] synthase I: SP60_03445; 3-oxoacyl-[acyl-carrier-protein] synthase II: SP60_07835.
Step 14: 3-Oxodecanoyl-[acp] <=> (3R)-3-Hydroxydecanoyl-[acyl-carrier protein]. (3R)-3-Hydroxydecanoyl-[acyl-carrier protein] + NADP+ <=> 3-Oxodecanoyl-[acp] + NADPH (R04534, EC 1.1.1.100). Catalysed by 3-oxoacyl-[acyl-carrier protein] reductase: fabG.
Step 15: (3R)-3-Hydroxydecanoyl-[acyl-carrier protein] <=> trans-Dec-2-enoyl-[acp]. (3R)-3-Hydroxydecanoyl-[acyl-carrier protein] <=> trans-Dec-2-enoyl-[acp] + H2O (R04535, EC 4.2.1.59). Catalysed by 3-hydroxyacyl-[acyl-carrier protein] dehydratase / trans-2-decenoyl-[acyl-carrier protein] isomerase: SP60_03440; 3-hydroxyacyl-[acyl-carrier-protein] dehydratase: SP60_07890.
Step 16: trans-Dec-2-enoyl-[acp] <=> Decanoyl-[acp]. Decanoyl-[acp] + NAD+ <=> trans-Dec-2-enoyl-[acp] + NADH + H+ (R04961, EC 1.3.1.9). Catalysed by enoyl-[acyl-carrier protein] reductase I: SP60_07125. Alternatively: Decanoyl-[acp] + NADP+ <=> trans-Dec-2-enoyl-[acp] + NADPH + H+ (R04962, EC 1.3.1.10). Catalysed by enoyl-[acyl-carrier protein] reductase I: SP60_07125.
Step 17: Decanoyl-[acp] + Malonyl-[acyl-carrier protein] <=> 3-Oxododecanoyl-[acp]. Decanoyl-[acp] + Malonyl-[acyl-carrier protein] <=> 3-Oxododecanoyl-[acp] + CO2 + Acyl-carrier protein (R04963, EC 2.3.1.179, 2.3.1.41). Catalysed by 3-oxoacyl-[acyl-carrier-protein] synthase I: SP60_03445; 3-oxoacyl-[acyl-carrier-protein] synthase II: SP60_07835.
Step 18: 3-Oxododecanoyl-[acp] <=> (3R)-3-Hydroxydodecanoyl-[acyl-carrier protein]. (3R)-3-Hydroxydodecanoyl-[acyl-carrier protein] + NADP+ <=> 3-Oxododecanoyl-[acp] + NADPH + H+ (R04964, EC 1.1.1.100). Catalysed by 3-oxoacyl-[acyl-carrier protein] reductase: fabG.
Step 19: (3R)-3-Hydroxydodecanoyl-[acyl-carrier protein] <=> trans-Dodec-2-enoyl-[acp]. (3R)-3-Hydroxydodecanoyl-[acyl-carrier protein] <=> trans-Dodec-2-enoyl-[acp] + H2O (R04965, EC 4.2.1.59). Catalysed by 3-hydroxyacyl-[acyl-carrier protein] dehydratase / trans-2-decenoyl-[acyl-carrier protein] isomerase: SP60_03440; 3-hydroxyacyl-[acyl-carrier-protein] dehydratase: SP60_07890.
Step 20: trans-Dodec-2-enoyl-[acp] <=> Dodecanoyl-[acyl-carrier protein]. Dodecanoyl-[acyl-carrier protein] + NAD+ <=> trans-Dodec-2-enoyl-[acp] + NADH + H+ (R04724, EC 1.3.1.9). Catalysed by enoyl-[acyl-carrier protein] reductase I: SP60_07125. Alternatively: Dodecanoyl-[acyl-carrier protein] + NADP+ <=> trans-Dodec-2-enoyl-[acp] + NADPH + H+ (R04725, EC 1.3.1.10). Catalysed by enoyl-[acyl-carrier protein] reductase I: SP60_07125.
Step 21: Dodecanoyl-[acyl-carrier protein] + Malonyl-[acyl-carrier protein] <=> 3-Oxotetradecanoyl-[acp]. Dodecanoyl-[acyl-carrier protein] + Malonyl-[acyl-carrier protein] <=> 3-Oxotetradecanoyl-[acp] + CO2 + Acyl-carrier protein (R04726, EC 2.3.1.179, 2.3.1.41). Catalysed by 3-oxoacyl-[acyl-carrier-protein] synthase I: SP60_03445; 3-oxoacyl-[acyl-carrier-protein] synthase II: SP60_07835.
Step 22: 3-Oxotetradecanoyl-[acp] <=> (3R)-3-Hydroxytetradecanoyl-[acyl-carrier protein]. (3R)-3-Hydroxytetradecanoyl-[acyl-carrier protein] + NADP+ <=> 3-Oxotetradecanoyl-[acp] + NADPH + H+ (R04566, EC 1.1.1.100). Catalysed by 3-oxoacyl-[acyl-carrier protein] reductase: fabG.
Step 23: (3R)-3-Hydroxytetradecanoyl-[acyl-carrier protein] <=> trans-Tetradec-2-enoyl-[acp]. (3R)-3-Hydroxytetradecanoyl-[acyl-carrier protein] <=> trans-Tetradec-2-enoyl-[acp] + H2O (R04568, EC 4.2.1.59). Catalysed by 3-hydroxyacyl-[acyl-carrier protein] dehydratase / trans-2-decenoyl-[acyl-carrier protein] isomerase: SP60_03440; 3-hydroxyacyl-[acyl-carrier-protein] dehydratase: SP60_07890.
Step 24: trans-Tetradec-2-enoyl-[acp] <=> Tetradecanoyl-[acp]. Tetradecanoyl-[acp] + NAD+ <=> trans-Tetradec-2-enoyl-[acp] + NADH + H+ (R04966, EC 1.3.1.9). Catalysed by enoyl-[acyl-carrier protein] reductase I: SP60_07125. Alternatively: Tetradecanoyl-[acp] + NADP+ <=> trans-Tetradec-2-enoyl-[acp] + NADPH + H+ (R04967, EC 1.3.1.10). Catalysed by enoyl-[acyl-carrier protein] reductase I: SP60_07125.
Step 25: Tetradecanoyl-[acp] + Malonyl-[acyl-carrier protein] <=> 3-Oxohexadecanoyl-[acp]. Tetradecanoyl-[acp] + Malonyl-[acyl-carrier protein] <=> 3-Oxohexadecanoyl-[acp] + CO2 + Acyl-carrier protein (R04968, EC 2.3.1.179, 2.3.1.41). Catalysed by 3-oxoacyl-[acyl-carrier-protein] synthase I: SP60_03445; 3-oxoacyl-[acyl-carrier-protein] synthase II: SP60_07835.
Step 26: 3-Oxohexadecanoyl-[acp] <=> (3R)-3-Hydroxypalmitoyl-[acyl-carrier protein]. (3R)-3-Hydroxypalmitoyl-[acyl-carrier protein] + NADP+ <=> 3-Oxohexadecanoyl-[acp] + NADPH + H+ (R04543, EC 1.1.1.100). Catalysed by 3-oxoacyl-[acyl-carrier protein] reductase: fabG.
Step 27: (3R)-3-Hydroxypalmitoyl-[acyl-carrier protein] <=> trans-Hexadec-2-enoyl-[acp]. (3R)-3-Hydroxypalmitoyl-[acyl-carrier protein] <=> trans-Hexadec-2-enoyl-[acp] + H2O (R04544, EC 4.2.1.59). Catalysed by 3-hydroxyacyl-[acyl-carrier protein] dehydratase / trans-2-decenoyl-[acyl-carrier protein] isomerase: SP60_03440; 3-hydroxyacyl-[acyl-carrier-protein] dehydratase: SP60_07890.
Step 28: trans-Hexadec-2-enoyl-[acp] <=> Hexadecanoyl-[acp]. Hexadecanoyl-[acp] + NAD+ <=> trans-Hexadec-2-enoyl-[acp] + NADH + H+ (R04969, EC 1.3.1.9). Catalysed by enoyl-[acyl-carrier protein] reductase I: SP60_07125. Alternatively: Hexadecanoyl-[acp] + NADP+ <=> trans-Hexadec-2-enoyl-[acp] + NADPH + H+ (R04970, EC 1.3.1.10). Catalysed by enoyl-[acyl-carrier protein] reductase I: SP60_07125.

[Valine/isoleucine biosynthesis, pyruvate => valine / 2-oxobutanoate => isoleucine (module M00019, complete in this genome)]
Step 1: Pyruvate <=> (S)-2-Acetolactate. (S)-2-Acetolactate + CO2 <=> 2 Pyruvate (R00226, EC 2.2.1.6). Catalysed by acetolactate synthase I/II/III large subunit: SP60_00515, SP60_06980; acetolactate synthase I/III small subunit: SP60_00510.
Step 2: (S)-2-Acetolactate <=> 3-Hydroxy-3-methyl-2-oxobutanoic acid (R05071, EC 1.1.1.86). Catalysed by ketol-acid reductoisomerase: SP60_00505.
Step 3: 3-Hydroxy-3-methyl-2-oxobutanoic acid => (R)-2,3-Dihydroxy-3-methylbutanoate. (R)-2,3-Dihydroxy-3-methylbutanoate + NADP+ <=> 3-Hydroxy-3-methyl-2-oxobutanoic acid + NADPH + H+ (R04440, EC 1.1.1.86). Catalysed by ketol-acid reductoisomerase: SP60_00505.
- Alternative to steps 2-3: (S)-2-Acetolactate => (R)-2,3-Dihydroxy-3-methylbutanoate. (R)-2,3-Dihydroxy-3-methylbutanoate + NADP+ <=> (S)-2-Acetolactate + NADPH + H+ (R04439, EC 1.1.1.86). Catalysed by ketol-acid reductoisomerase: SP60_00505.
Step 4: (R)-2,3-Dihydroxy-3-methylbutanoate <=> 3-Methyl-2-oxobutanoic acid. (R)-2,3-Dihydroxy-3-methylbutanoate <=> 3-Methyl-2-oxobutanoic acid + H2O (R04441, EC 4.2.1.9). Catalysed by dihydroxy-acid dehydratase: SP60_08030.
Step 5: 3-Methyl-2-oxobutanoic acid <=> L-Valine. L-Valine + 2-Oxoglutarate <=> 3-Methyl-2-oxobutanoic acid + L-Glutamate (R01214, EC 2.6.1.42). Catalysed by branched-chain amino acid aminotransferase: SP60_07605.
Step 6: New starting compound: 2-Oxobutanoate <=> (S)-2-Aceto-2-hydroxybutanoate. Pyruvate + 2-Oxobutanoate <=> (S)-2-Aceto-2-hydroxybutanoate + CO2 (R08648, EC 2.2.1.6). Catalysed by acetolactate synthase I/II/III large subunit: SP60_00515, SP60_06980; acetolactate synthase I/III small subunit: SP60_00510.
Step 7: (S)-2-Aceto-2-hydroxybutanoate <=> (R)-3-Hydroxy-3-methyl-2-oxopentanoate (R05069, EC 1.1.1.86). Catalysed by ketol-acid reductoisomerase: SP60_00505.
Step 8: (R)-3-Hydroxy-3-methyl-2-oxopentanoate => (R)-2,3-Dihydroxy-3-methylpentanoate. (R)-2,3-Dihydroxy-3-methylpentanoate + NADP+ <=> (R)-3-Hydroxy-3-methyl-2-oxopentanoate + NADPH + H+ (R05068, EC 1.1.1.86). Catalysed by ketol-acid reductoisomerase: SP60_00505.
Step 9: (R)-2,3-Dihydroxy-3-methylpentanoate <=> (S)-3-Methyl-2-oxopentanoic acid. (R)-2,3-Dihydroxy-3-methylpentanoate <=> (S)-3-Methyl-2-oxopentanoic acid + H2O (R05070, EC 4.2.1.9). Catalysed by dihydroxy-acid dehydratase: SP60_08030.
Step 10: (S)-3-Methyl-2-oxopentanoic acid <=> L-Isoleucine. L-Isoleucine + 2-Oxoglutarate <=> (S)-3-Methyl-2-oxopentanoic acid + L-Glutamate (R02199, EC 2.6.1.42). Catalysed by branched-chain amino acid aminotransferase: SP60_07605.

[De novo purine biosynthesis, PRPP + glutamine => IMP (module M00048, complete in this genome)]
Step 1: 5-Phospho-alpha-D-ribose 1-diphosphate + L-Glutamine <=> 5-Phosphoribosylamine. 5-Phosphoribosylamine + Diphosphate + L-Glutamate <=> L-Glutamine + 5-Phospho-alpha-D-ribose 1-diphosphate + H2O (R01072, EC 2.4.2.14). Catalysed by amidophosphoribosyltransferase: SP60_03430.
Step 2: 5-Phosphoribosylamine <=> 5'-Phosphoribosylglycinamide. ATP + 5-Phosphoribosylamine + Glycine <=> ADP + Orthophosphate + 5'-Phosphoribosylglycinamide (R04144, EC 6.3.4.13). Catalysed by phosphoribosylamine---glycine ligase: SP60_04350.
Step 3: 5'-Phosphoribosylglycinamide <=> 5'-Phosphoribosyl-N-formylglycinamide. 10-Formyltetrahydrofolate + 5'-Phosphoribosylglycinamide <=> Tetrahydrofolate + 5'-Phosphoribosyl-N-formylglycinamide (R04325, EC 2.1.2.2). Catalysed by phosphoribosylglycinamide formyltransferase 1: purN (SP60_05735).
Step 4: 5'-Phosphoribosyl-N-formylglycinamide <=> 2-(Formamido)-N1-(5'-phosphoribosyl)acetamidine. ATP + 5'-Phosphoribosyl-N-formylglycinamide + L-Glutamine + H2O <=> ADP + Orthophosphate + 2-(Formamido)-N1-(5'-phosphoribosyl)acetamidine + L-Glutamate (R04463, EC 6.3.5.3). Catalysed by phosphoribosylformylglycinamidine synthase: SP60_01005.
Step 5: 2-(Formamido)-N1-(5'-phosphoribosyl)acetamidine <=> Aminoimidazole ribotide. ATP + 2-(Formamido)-N1-(5'-phosphoribosyl)acetamidine <=> ADP + Orthophosphate + Aminoimidazole ribotide (R04208, EC 6.3.3.1). Catalysed by phosphoribosylformylglycinamidine cyclo-ligase: SP60_05740.
Step 6: Aminoimidazole ribotide <=> 5-Carboxyamino-1-(5-phospho-D-ribosyl)imidazole. ATP + Aminoimidazole ribotide + HCO3- <=> ADP + Orthophosphate + 5-Carboxyamino-1-(5-phospho-D-ribosyl)imidazole (R07404, EC 6.3.4.18). Catalysed by 5-(carboxyamino)imidazole ribonucleotide synthase: SP60_01695.
Step 7: 5-Carboxyamino-1-(5-phospho-D-ribosyl)imidazole <=> 1-(5-Phospho-D-ribosyl)-5-amino-4-imidazolecarboxylate (R07405, EC 5.4.99.18). Catalysed by 5-(carboxyamino)imidazole ribonucleotide mutase: SP60_01690.
Step 8: 1-(5-Phospho-D-ribosyl)-5-amino-4-imidazolecarboxylate <=> 1-(5'-Phosphoribosyl)-5-amino-4-(N-succinocarboxamide)-imidazole. ATP + 1-(5-Phospho-D-ribosyl)-5-amino-4-imidazolecarboxylate + L-Aspartate <=> ADP + Orthophosphate + 1-(5'-Phosphoribosyl)-5-amino-4-(N-succinocarboxamide)-imidazole (R04591, EC 6.3.2.6). Catalysed by phosphoribosylaminoimidazole-succinocarboxamide synthase: SP60_04135.
Step 9: 1-(5'-Phosphoribosyl)-5-amino-4-(N-succinocarboxamide)-imidazole <=> 1-(5'-Phosphoribosyl)-5-amino-4-imidazolecarboxamide. 1-(5'-Phosphoribosyl)-5-amino-4-(N-succinocarboxamide)-imidazole <=> Fumarate + 1-(5'-Phosphoribosyl)-5-amino-4-imidazolecarboxamide (R04559, EC 4.3.2.2). Catalysed by adenylosuccinate lyase: SP60_03265.
Step 10: 1-(5'-Phosphoribosyl)-5-amino-4-imidazolecarboxamide <=> 1-(5'-Phosphoribosyl)-5-formamido-4-imidazolecarboxamide. 10-Formyltetrahydrofolate + 1-(5'-Phosphoribosyl)-5-amino-4-imidazolecarboxamide <=> Tetrahydrofolate + 1-(5'-Phosphoribosyl)-5-formamido-4-imidazolecarboxamide (R04560, EC 2.1.2.3). Catalysed by phosphoribosylaminoimidazolecarboxamide formyltransferase / IMP cyclohydrolase: purH (SP60_03140).
Step 11: 1-(5'-Phosphoribosyl)-5-formamido-4-imidazolecarboxamide <=> IMP. IMP + H2O <=> 1-(5'-Phosphoribosyl)-5-formamido-4-imidazolecarboxamide (R01127, EC 3.5.4.10). Catalysed by phosphoribosylaminoimidazolecarboxamide formyltransferase / IMP cyclohydrolase: purH.

[Heme biosynthesis, plants and bacteria, glutamate => heme (module M00121, complete in this genome)]
Step 1: L-Glutamate <=> L-Glutamyl-tRNA(Glu). tRNA(Glu) + L-Glutamate + ATP <=> L-Glutamyl-tRNA(Glu) + Diphosphate + AMP (R05578, EC 6.1.1.17). Catalysed by glutamyl-tRNA synthetase: SP60_00310.
Step 2: L-Glutamyl-tRNA(Glu) <=> (S)-4-Amino-5-oxopentanoate. L-Glutamyl-tRNA(Glu) + NADPH + H+ <=> (S)-4-Amino-5-oxopentanoate + tRNA(Glu) + NADP+ (R04109, EC 1.2.1.70). Catalysed by glutamyl-tRNA reductase: hemA (SP60_06555).
Step 3: (S)-4-Amino-5-oxopentanoate <=> 5-Aminolevulinate. 5-Aminolevulinate <=> (S)-4-Amino-5-oxopentanoate (R02272, EC 5.4.3.8). Catalysed by glutamate-1-semialdehyde 2,1-aminomutase: SP60_02220, SP60_05530.
Step 4: 5-Aminolevulinate <=> Porphobilinogen. 2 5-Aminolevulinate <=> Porphobilinogen + 2 H2O (R00036, EC 4.2.1.24). Catalysed by porphobilinogen synthase: SP60_00825.
Step 5: Porphobilinogen <=> Hydroxymethylbilane. 4 Porphobilinogen + H2O <=> Hydroxymethylbilane + 4 Ammonia (R00084, EC 2.5.1.61). Catalysed by hydroxymethylbilane synthase: SP60_06220.
Step 6: Hydroxymethylbilane <=> Uroporphyrinogen III. Hydroxymethylbilane <=> Uroporphyrinogen III + H2O (R03165, EC 4.2.1.75). Catalysed by uroporphyrinogen-III synthase: SP60_01780.
Step 7: Uroporphyrinogen III <=> Coproporphyrinogen III. Uroporphyrinogen III <=> Coproporphyrinogen III + 4 CO2 (R03197, EC 4.1.1.37). Catalysed by uroporphyrinogen decarboxylase: hemE (SP60_03645).
Step 8: Coproporphyrinogen III <=> Protoporphyrinogen IX. Coproporphyrinogen III + Oxygen <=> Protoporphyrinogen IX + 2 CO2 + 2 H2O (R03220, EC 1.3.3.3). Catalysed by coproporphyrinogen III oxidase: SP60_00190. Alternatively: Coproporphyrinogen III + 2 S-Adenosyl-L-methionine <=> Protoporphyrinogen IX + 2 CO2 + 2 L-Methionine + 2 5'-Deoxyadenosine (R06895, EC 1.3.98.3). Catalysed by oxygen-independent coproporphyrinogen III oxidase: SP60_04235.
Step 9: Protoporphyrinogen IX <=> Protoporphyrin. Protoporphyrinogen IX + 3 Acceptor <=> Protoporphyrin + 3 Reduced acceptor (R12605, EC 1.3.99.-). Catalysed by protoporphyrinogen IX oxidase: SP60_06320.
Step 10: Protoporphyrin <=> Heme. Protoporphyrin + Fe2+ <=> Heme + 2 H+ (R00310, EC 4.98.1.1). Catalysed by protoporphyrin/coproporphyrin ferrochelatase: hemH (SP60_04935), hemH (SP60_08135).

[Lysine biosynthesis, succinyl-DAP pathway, aspartate => lysine (module M00016, complete in this genome)]
Step 1: L-Aspartate <=> 4-Phospho-L-aspartate. ATP + L-Aspartate <=> ADP + 4-Phospho-L-aspartate (R00480, EC 2.7.2.4). Catalysed by aspartate kinase: SP60_07600.
Step 2: 4-Phospho-L-aspartate <=> L-Aspartate 4-semialdehyde. L-Aspartate 4-semialdehyde + Orthophosphate + NADP+ <=> 4-Phospho-L-aspartate + NADPH + H+ (R02291, EC 1.2.1.11). Catalysed by aspartate-semialdehyde dehydrogenase: SP60_03050.
Step 3: L-Aspartate 4-semialdehyde <=> (2S,4S)-4-Hydroxy-2,3,4,5-tetrahydrodipicolinate. L-Aspartate 4-semialdehyde + Pyruvate <=> (2S,4S)-4-Hydroxy-2,3,4,5-tetrahydrodipicolinate + H2O (R10147, EC 4.3.3.7). Catalysed by 4-hydroxy-tetrahydrodipicolinate synthase: SP60_05810.
Step 4: (2S,4S)-4-Hydroxy-2,3,4,5-tetrahydrodipicolinate <=> 2,3,4,5-Tetrahydrodipicolinate. 2,3,4,5-Tetrahydrodipicolinate + NAD+ + H2O <=> (2S,4S)-4-Hydroxy-2,3,4,5-tetrahydrodipicolinate + NADH + H+ (R04198, EC 1.17.1.8). Catalysed by 4-hydroxy-tetrahydrodipicolinate reductase: SP60_01615. Alternatively: 2,3,4,5-Tetrahydrodipicolinate + NADP+ + H2O <=> (2S,4S)-4-Hydroxy-2,3,4,5-tetrahydrodipicolinate + NADPH + H+ (R04199, EC 1.17.1.8). Catalysed by 4-hydroxy-tetrahydrodipicolinate reductase: SP60_01615.
Step 5: 2,3,4,5-Tetrahydrodipicolinate <=> N-Succinyl-2-L-amino-6-oxoheptanedioate. Succinyl-CoA + 2,3,4,5-Tetrahydrodipicolinate + H2O <=> CoA + N-Succinyl-2-L-amino-6-oxoheptanedioate (R04365, EC 2.3.1.117). Catalysed by 2,3,4,5-tetrahydropyridine-2,6-dicarboxylate N-succinyltransferase: dapD (SP60_04525).
Step 6: N-Succinyl-2-L-amino-6-oxoheptanedioate <=> N-Succinyl-LL-2,6-diaminoheptanedioate. N-Succinyl-LL-2,6-diaminoheptanedioate + 2-Oxoglutarate <=> N-Succinyl-2-L-amino-6-oxoheptanedioate + L-Glutamate (R04475, EC 2.6.1.17). Catalysed by acetylornithine/N-succinyldiaminopimelate aminotransferase: SP60_00475.
Step 7: N-Succinyl-LL-2,6-diaminoheptanedioate <=> LL-2,6-Diaminoheptanedioate. N-Succinyl-LL-2,6-diaminoheptanedioate + H2O <=> Succinate + LL-2,6-Diaminoheptanedioate (R02734, EC 3.5.1.18). Catalysed by succinyl-diaminopimelate desuccinylase: SP60_05790.
Step 8: LL-2,6-Diaminoheptanedioate <=> meso-2,6-Diaminoheptanedioate (R02735, EC 5.1.1.7). Catalysed by diaminopimelate epimerase: dapF (SP60_07915).
Step 9: meso-2,6-Diaminoheptanedioate <=> L-Lysine. meso-2,6-Diaminoheptanedioate <=> L-Lysine + CO2 (R00451, EC 4.1.1.20). Catalysed by diaminopimelate decarboxylase: SP60_04700.

[Pimeloyl-ACP biosynthesis, BioC-BioH pathway, malonyl-ACP => pimeloyl-ACP (module M00572, complete in this genome)]
Step 1: Malonyl-[acyl-carrier protein] <=> Malonyl-[acp] methyl ester. S-Adenosyl-L-methionine + Malonyl-[acyl-carrier protein] <=> S-Adenosyl-L-homocysteine + Malonyl-[acp] methyl ester (R09543, EC 2.1.1.197). Catalysed by malonyl-CoA O-methyltransferase: SP60_05695.
Step 2: Malonyl-[acp] methyl ester <=> 3-Ketoglutaryl-[acp] methyl ester. Malonyl-[acp] methyl ester + Malonyl-[acyl-carrier protein] <=> 3-Ketoglutaryl-[acp] methyl ester + CO2 + Acyl-carrier protein (R10115, EC 2.3.1.179, 2.3.1.41). Catalysed by 3-oxoacyl-[acyl-carrier-protein] synthase I: SP60_03445; 3-oxoacyl-[acyl-carrier-protein] synthase II: SP60_07835.
Step 3: 3-Ketoglutaryl-[acp] methyl ester <=> 3-Hydroxyglutaryl-[acp] methyl ester. 3-Ketoglutaryl-[acp] methyl ester + NADPH + H+ <=> 3-Hydroxyglutaryl-[acp] methyl ester + NADP+ (R10116, EC 1.1.1.100). Catalysed by 3-oxoacyl-[acyl-carrier protein] reductase: fabG.
Step 4: 3-Hydroxyglutaryl-[acp] methyl ester <=> Enoylglutaryl-[acp] methyl ester. 3-Hydroxyglutaryl-[acp] methyl ester <=> Enoylglutaryl-[acp] methyl ester + H2O (R10117, EC 4.2.1.59). Catalysed by 3-hydroxyacyl-[acyl-carrier-protein] dehydratase: SP60_07890.
Step 5: Enoylglutaryl-[acp] methyl ester <=> Glutaryl-[acp] methyl ester. Enoylglutaryl-[acp] methyl ester + NADPH + H+ <=> Glutaryl-[acp] methyl ester + NADP+ (R10118, EC 1.3.1.10). Catalysed by enoyl-[acyl-carrier protein] reductase I: SP60_07125.
Step 6: Glutaryl-[acp] methyl ester <=> 3-Ketopimeloyl-[acp] methyl ester. Glutaryl-[acp] methyl ester + Malonyl-[acyl-carrier protein] <=> 3-Ketopimeloyl-[acp] methyl ester + CO2 + Acyl-carrier protein (R10119, EC 2.3.1.179, 2.3.1.41). Catalysed by 3-oxoacyl-[acyl-carrier-protein] synthase I: SP60_03445; 3-oxoacyl-[acyl-carrier-protein] synthase II: SP60_07835.
Step 7: 3-Ketopimeloyl-[acp] methyl ester <=> 3-Hydroxypimeloyl-[acp] methyl ester. 3-Ketopimeloyl-[acp] methyl ester + NADPH + H+ <=> 3-Hydroxypimeloyl-[acp] methyl ester + NADP+ (R10120, EC 1.1.1.100). Catalysed by 3-oxoacyl-[acyl-carrier protein] reductase: fabG.
Step 8: 3-Hydroxypimeloyl-[acp] methyl ester <=> Enoylpimeloyl-[acp] methyl ester. 3-Hydroxypimeloyl-[acp] methyl ester <=> Enoylpimeloyl-[acp] methyl ester + H2O (R10121, EC 4.2.1.59). Catalysed by 3-hydroxyacyl-[acyl-carrier-protein] dehydratase: SP60_07890.
Step 9: Enoylpimeloyl-[acp] methyl ester <=> Pimeloyl-[acyl-carrier protein] methyl ester. Enoylpimeloyl-[acp] methyl ester + NADPH + H+ <=> Pimeloyl-[acyl-carrier protein] methyl ester + NADP+ (R10122, EC 1.3.1.10). Catalysed by enoyl-[acyl-carrier protein] reductase I: SP60_07125.
Step 10: Pimeloyl-[acyl-carrier protein] methyl ester <=> Pimeloyl-[acyl-carrier protein]. Pimeloyl-[acyl-carrier protein] methyl ester + H2O <=> Pimeloyl-[acyl-carrier protein] + Methanol (R09725, EC 3.1.1.85). Catalysed by pimeloyl-[acyl-carrier protein] methyl ester esterase: SP60_01675.

[Histidine biosynthesis, PRPP => histidine (module M00026, complete in this genome)]
Step 1: 5-Phospho-alpha-D-ribose 1-diphosphate <=> 1-(5-Phospho-D-ribosyl)-ATP. 1-(5-Phospho-D-ribosyl)-ATP + Diphosphate <=> ATP + 5-Phospho-alpha-D-ribose 1-diphosphate (R01071, EC 2.4.2.17). Catalysed by ATP phosphoribosyltransferase: hisG (SP60_07425); ATP phosphoribosyltransferase regulatory subunit: SP60_08015.
Step 2: 1-(5-Phospho-D-ribosyl)-ATP <=> Phosphoribosyl-AMP. 1-(5-Phospho-D-ribosyl)-ATP + H2O <=> Phosphoribosyl-AMP + Diphosphate (R04035, EC 3.6.1.31). Catalysed by phosphoribosyl-ATP pyrophosphohydrolase: SP60_05865.
Step 3: Phosphoribosyl-AMP <=> 5-(5-Phospho-D-ribosylaminoformimino)-1-(5-phosphoribosyl)-imidazole-4-carboxamide. Phosphoribosyl-AMP + H2O <=> 5-(5-Phospho-D-ribosylaminoformimino)-1-(5-phosphoribosyl)-imidazole-4-carboxamide (R04037, EC 3.5.4.19). Catalysed by phosphoribosyl-AMP cyclohydrolase: hisI (SP60_05870).
Step 4: 5-(5-Phospho-D-ribosylaminoformimino)-1-(5-phosphoribosyl)-imidazole-4-carboxamide <=> N-(5'-Phospho-D-1'-ribulosylformimino)-5-amino-1-(5''-phospho-D-ribosyl)-4-imidazolecarboxamide (R04640, EC 5.3.1.16). Catalysed by phosphoribosylformimino-5-aminoimidazole carboxamide ribotide isomerase: SP60_03210.
Step 5: N-(5'-Phospho-D-1'-ribulosylformimino)-5-amino-1-(5''-phospho-D-ribosyl)-4-imidazolecarboxamide <=> D-erythro-1-(Imidazol-4-yl)glycerol 3-phosphate. N-(5'-Phospho-D-1'-ribulosylformimino)-5-amino-1-(5''-phospho-D-ribosyl)-4-imidazolecarboxamide + L-Glutamine <=> D-erythro-1-(Imidazol-4-yl)glycerol 3-phosphate + 1-(5'-Phosphoribosyl)-5-amino-4-imidazolecarboxamide + L-Glutamate (R04558, EC 4.3.2.10). Catalysed by imidazole glycerol-phosphate synthase subunit HisF: SP60_02320, SP60_04165; imidazole glycerol-phosphate synthase subunit HisH: SP60_02315, hisH (SP60_03040).
Step 6: D-erythro-1-(Imidazol-4-yl)glycerol 3-phosphate <=> 3-(Imidazol-4-yl)-2-oxopropyl phosphate. D-erythro-1-(Imidazol-4-yl)glycerol 3-phosphate <=> 3-(Imidazol-4-yl)-2-oxopropyl phosphate + H2O (R03457, EC 4.2.1.19). Catalysed by imidazoleglycerol-phosphate dehydratase: SP60_03045.
Step 7: 3-(Imidazol-4-yl)-2-oxopropyl phosphate <=> L-Histidinol phosphate. L-Histidinol phosphate + 2-Oxoglutarate <=> 3-(Imidazol-4-yl)-2-oxopropyl phosphate + L-Glutamate (R03243, EC 2.6.1.9). Catalysed by histidinol-phosphate aminotransferase: SP60_03060, SP60_07270.
Step 8: L-Histidinol phosphate <=> L-Histidinol. Reaction R03013. No gene is listed for this step.
Step 9: L-Histidinol <=> L-Histidinal. L-Histidinol + NAD+ <=> L-Histidinal + NADH + H+ (R03012, EC 1.1.1.23). Catalysed by histidinol dehydrogenase: SP60_07420.
Step 10: L-Histidinal <=> L-Histidine. L-Histidinal + H2O + NAD+ <=> L-Histidine + NADH + H+ (R01163, EC 1.1.1.23). Catalysed by histidinol dehydrogenase: SP60_07420.

[Deoxyribonucleotide biosynthesis, ADP/GDP/CDP/UDP => dATP/dGTP/dCTP/dUTP (module M00053, complete in this genome)]
Step 1: ADP <=> dADP. dADP + Thioredoxin disulfide + H2O <=> Thioredoxin + ADP (R02017, EC 1.17.4.1). Catalysed by ribonucleoside-diphosphate reductase alpha chain: SP60_08125; ribonucleoside-diphosphate reductase beta chain: SP60_08120.
Step 2: dADP <=> dATP. ATP + dADP <=> ADP + dATP (R01137, EC 2.7.4.6). Catalysed by nucleoside-diphosphate kinase: SP60_01070.
Step 3: New starting compound: GDP <=> dGDP. dGDP + Thioredoxin disulfide + H2O <=> GDP + Thioredoxin (R02019, EC 1.17.4.1). Catalysed by ribonucleoside-diphosphate reductase alpha chain: SP60_08125; ribonucleoside-diphosphate reductase beta chain: SP60_08120.
Step 4: dGDP <=> dGTP. ATP + dGDP <=> ADP + dGTP (R01857, EC 2.7.4.6). Catalysed by nucleoside-diphosphate kinase: SP60_01070.
Step 5: New starting compound: CDP <=> dCDP. dCDP + Thioredoxin disulfide + H2O <=> Thioredoxin + CDP (R02024, EC 1.17.4.1). Catalysed by ribonucleoside-diphosphate reductase alpha chain: SP60_08125; ribonucleoside-diphosphate reductase beta chain: SP60_08120.
Step 6: dCDP <=> dCTP. ATP + dCDP <=> ADP + dCTP (R02326, EC 2.7.4.6). Catalysed by nucleoside-diphosphate kinase: SP60_01070.
Step 7: New starting compound: UDP <=> dUDP. dUDP + Thioredoxin disulfide + H2O <=> Thioredoxin + UDP (R02018, EC 1.17.4.1). Catalysed by ribonucleoside-diphosphate reductase alpha chain: SP60_08125; ribonucleoside-diphosphate reductase beta chain: SP60_08120.
Step 8: dUDP <=> dUTP. ATP + dUDP <=> ADP + dUTP (R02331, EC 2.7.4.6). Catalysed by nucleoside-diphosphate kinase: SP60_01070.

[Siroheme biosynthesis, glutamyl-tRNA => siroheme (module M00846, complete in this genome)]
Step 1: L-Glutamyl-tRNA(Glu) <=> (S)-4-Amino-5-oxopentanoate. Reaction R04109 (hemA), as in step 2 of module M00121.
Step 2: (S)-4-Amino-5-oxopentanoate <=> 5-Aminolevulinate. Reaction R02272 (SP60_02220, SP60_05530), as in step 3 of module M00121.
Step 3: 5-Aminolevulinate <=> Porphobilinogen. Reaction R00036 (SP60_00825), as in step 4 of module M00121.
Step 4: Porphobilinogen <=> Hydroxymethylbilane. Reaction R00084 (SP60_06220), as in step 5 of module M00121.
Step 5: Hydroxymethylbilane <=> Uroporphyrinogen III. Reaction R03165 (SP60_01780), as in step 6 of module M00121.
Step 6: Uroporphyrinogen III <=> Precorrin 2. 2 S-Adenosyl-L-methionine + Uroporphyrinogen III <=> 2 S-Adenosyl-L-homocysteine + Precorrin 2 (R03194, EC 2.1.1.107). Catalysed by uroporphyrin-III C-methyltransferase / precorrin-2 dehydrogenase / sirohydrochlorin ferrochelatase: SP60_05760.
Step 7: Precorrin 2 <=> Sirohydrochlorin. Precorrin 2 + NAD+ <=> Sirohydrochlorin + NADH + H+ (R03947, EC 1.3.1.76). Catalysed by uroporphyrin-III C-methyltransferase / precorrin-2 dehydrogenase / sirohydrochlorin ferrochelatase: SP60_05760.
Step 8: Sirohydrochlorin <=> Siroheme. Siroheme + 2 H+ <=> Fe2+ + Sirohydrochlorin (R02864, EC 4.99.1.4). Catalysed by uroporphyrin-III C-methyltransferase / precorrin-2 dehydrogenase / sirohydrochlorin ferrochelatase: SP60_05760; sirohydrochlorin ferrochelatase: SP60_04915.

[PreQ1 biosynthesis, GTP => 7-Aminomethyl-7-deazaguanine (module M00988, complete in this genome)]
Step 1: GTP <=> Formamidopyrimidine nucleoside triphosphate. GTP + H2O <=> Formamidopyrimidine nucleoside triphosphate (R00428, EC 3.5.4.16). Catalysed by GTP cyclohydrolase IB: SP60_01525.
Step 2: Formamidopyrimidine nucleoside triphosphate <=> 2,5-Diaminopyrimidine nucleoside triphosphate. Formamidopyrimidine nucleoside triphosphate + H2O <=> 2,5-Diaminopyrimidine nucleoside triphosphate + Formate (R05046, EC 3.5.4.16). Catalysed by GTP cyclohydrolase IB: SP60_01525.
Step 3: 2,5-Diaminopyrimidine nucleoside triphosphate <=> 2,5-Diamino-6-(5'-triphosphoryl-3',4'-trihydroxy-2'-oxopentyl)-amino-4-oxopyrimidine (R05048, EC 3.5.4.16). Catalysed by GTP cyclohydrolase IB: SP60_01525.
Step 4: 2,5-Diamino-6-(5'-triphosphoryl-3',4'-trihydroxy-2'-oxopentyl)-amino-4-oxopyrimidine <=> 7,8-Dihydroneopterin 3'-triphosphate. 7,8-Dihydroneopterin 3'-triphosphate + H2O <=> 2,5-Diamino-6-(5'-triphosphoryl-3',4'-trihydroxy-2'-oxopentyl)-amino-4-oxopyrimidine (R04639, EC 3.5.4.16). Catalysed by GTP cyclohydrolase IB: SP60_01525.
Step 5: 7,8-Dihydroneopterin 3'-triphosphate <=> 6-Carboxy-5,6,7,8-tetrahydropterin. 7,8-Dihydroneopterin 3'-triphosphate + H2O <=> 6-Carboxy-5,6,7,8-tetrahydropterin + Acetaldehyde + Triphosphate (R09959, EC 4.1.2.50). Catalysed by 6-pyruvoyltetrahydropterin/6-carboxytetrahydropterin synthase: SP60_01530.
Step 6: 6-Carboxy-5,6,7,8-tetrahydropterin <=> 7-Carboxy-7-carbaguanine. 6-Carboxy-5,6,7,8-tetrahydropterin <=> 7-Carboxy-7-carbaguanine + Ammonia (R10002, EC 4.3.99.3). Catalysed by 7-carboxy-7-deazaguanine synthase: SP60_00665.
Step 7: 7-Carboxy-7-carbaguanine <=> 7-Cyano-7-carbaguanine. 2 ATP + Ammonia + 7-Carboxy-7-carbaguanine <=> 2 AMP + 2 Diphosphate + 7-Cyano-7-carbaguanine (R09978, EC 6.3.4.20). Catalysed by 7-cyano-7-deazaguanine synthase: SP60_07845.
Step 8: 7-Cyano-7-carbaguanine <=> 7-Aminomethyl-7-carbaguanine. 7-Aminomethyl-7-carbaguanine + 2 NADP+ <=> 7-Cyano-7-carbaguanine + 2 NADPH + 2 H+ (R07605, EC 1.7.1.13). Catalysed by 7-cyano-7-deazaguanine reductase: SP60_00285.
